Pathway: Biosynthesis of nucleotide sugars - Botrytis cinerea (gray mold)
KEGG pathway bfu01250
Organism: Botrytis cinerea (gray mold) (Eukaryotes > Fungi > Ascomycetes > Leotiomycetes)
The steps and any description are KEGG's general ones. This genome's genes are matched to them by orthology.
Class: Pathway map

UDP-GlcNAc biosynthesis, eukaryotes, Fru-6P => UDP-GlcNAc (module M00892, complete in this genome):
(1) D-Fructose 6-phosphate => D-Glucosamine 6-phosphate. L-Glutamine + D-Fructose 6-phosphate <=> L-Glutamate + D-Glucosamine 6-phosphate (R00768, EC 2.6.1.16). Catalysed by glutamine---fructose-6-phosphate transaminase (isomerizing): BCIN_01g06470.
(2) D-Glucosamine 6-phosphate => N-Acetyl-D-glucosamine 6-phosphate. Acetyl-CoA + D-Glucosamine 6-phosphate <=> CoA + N-Acetyl-D-glucosamine 6-phosphate (R02058, EC 2.3.1.4). Catalysed by glucosamine-phosphate N-acetyltransferase: BCIN_02g01630, BCIN_09g07030.
(3) N-Acetyl-D-glucosamine 6-phosphate <=> N-Acetyl-alpha-D-glucosamine 1-phosphate (R08193, EC 5.4.2.3). Catalysed by phosphoacetylglucosamine mutase: Bcpcm1 (BCIN_11g02130).
(4) N-Acetyl-alpha-D-glucosamine 1-phosphate => UDP-N-acetyl-alpha-D-glucosamine. UTP + N-Acetyl-alpha-D-glucosamine 1-phosphate <=> Diphosphate + UDP-N-acetyl-alpha-D-glucosamine (R00416, EC 2.7.7.23). Catalysed by UDP-N-acetylglucosamine/UDP-N-acetylgalactosamine diphosphorylase: Bcqri1 (BCIN_05g00420).

UDP-Glc biosynthesis, Glc => UDP-Glc (module M00549, complete in this genome):
(1) alpha-D-Glucose => alpha-D-Glucose 6-phosphate. ATP + alpha-D-Glucose <=> ADP + alpha-D-Glucose 6-phosphate (R01786, EC 2.7.1.1). Catalysed by hexokinase: BCIN_01g09990, Bcglk (BCIN_09g04170), Bchxk (BCIN_11g05700).
(2) alpha-D-Glucose 6-phosphate => D-Glucose 1-phosphate. D-Glucose 1-phosphate <=> alpha-D-Glucose 6-phosphate (R00959, EC 5.4.2.2). Catalysed by phosphoglucomutase: BCIN_11g02490.
(3) D-Glucose 1-phosphate => UDP-glucose. UTP + D-Glucose 1-phosphate <=> Diphosphate + UDP-glucose (R00289, EC 2.7.7.9). Catalysed by UTP--glucose-1-phosphate uridylyltransferase: Bcugp1 (BCIN_01g03640).

GDP-Man biosynthesis, Man => GDP-Man (module M01015, complete in this genome):
(1) D-Mannose => D-Mannose 6-phosphate. ATP + D-Mannose <=> ADP + D-Mannose 6-phosphate (R01326, EC 2.7.1.1). Catalysed by hexokinase: BCIN_01g09990, Bcglk, Bchxk.
(2) D-Mannose 6-phosphate <=> D-Mannose 1-phosphate (R01818, EC 5.4.2.8). Catalysed by phosphomannomutase: BCIN_01g06070.
(3) D-Mannose 1-phosphate => GDP-mannose. GTP + D-Mannose 1-phosphate <=> Diphosphate + GDP-mannose (R00885, EC 2.7.7.13). Catalysed by mannose-1-phosphate guanylyltransferase: Bcpsa1 (BCIN_03g06390), BCIN_13g05370.

UDP-Gal biosynthesis, Gal => UDP-Gal (module M00554, complete in this genome):
(1) alpha-D-Galactose => alpha-D-Galactose 1-phosphate. ATP + alpha-D-Galactose <=> ADP + alpha-D-Galactose 1-phosphate (R01092, EC 2.7.1.6). Catalysed by galactokinase: BCIN_11g03020.
(2) alpha-D-Galactose 1-phosphate => UDP-alpha-D-galactose. UDP-glucose + alpha-D-Galactose 1-phosphate <=> D-Glucose 1-phosphate + UDP-alpha-D-galactose (R00955, EC 2.7.7.12). Catalysed by UDPglucose--hexose-1-phosphate uridylyltransferase: Bcgal7 (BCIN_15g05360).

UDP-L-Rha biosynthesis, UDP-Glc => UDP-L-Rha (module M01021, partly present):
(1) UDP-glucose => UDP-4-dehydro-6-deoxy-D-glucose. Reaction R00293. No gene is listed for this step.
(2) UDP-4-dehydro-6-deoxy-D-glucose <=> UDP-4-keto-rhamnose (R08704, EC 1.1.1.-, 5.1.3.-). Catalysed by 3,5-epimerase/4-reductase: BCIN_06g02380.
(3) UDP-4-keto-rhamnose => UDP-L-rhamnose. UDP-4-keto-rhamnose + NADPH + H+ <=> UDP-L-rhamnose + NADP+ (R08705, EC 1.1.1.-). Catalysed by 3,5-epimerase/4-reductase: BCIN_06g02380.

Further reactions:
- D-Fructose 6-phosphate <=> D-Mannose 6-phosphate. D-Mannose 6-phosphate <=> D-Fructose 6-phosphate (R00772, EC 5.3.1.8). Catalysed by mannose-6-phosphate isomerase: BCIN_14g00180, BCIN_14g03810.
- N-Acetyl-alpha-D-galactosamine 1-phosphate => UDP-N-acetyl-D-galactosamine. UTP + N-Acetyl-alpha-D-galactosamine 1-phosphate <=> Diphosphate + UDP-N-acetyl-D-galactosamine (R10183, EC 2.7.7.83). Catalysed by UDP-N-acetylglucosamine/UDP-N-acetylgalactosamine diphosphorylase: Bcqri1.
- UDP-glucose => UDP-glucuronate. UDP-glucose + H2O + 2 NAD+ <=> UDP-glucuronate + 2 NADH + 2 H+ (R00286, EC 1.1.1.22). Catalysed by UDPglucose 6-dehydrogenase: BCIN_12g01170.
- myo-Inositol => D-Glucuronate. myo-Inositol + Oxygen <=> D-Glucuronate + H2O (R01184, EC 1.13.99.1). Catalysed by inositol oxygenase: BCIN_01g02510.
- UDP-glucose <=> UDP-alpha-D-galactose (R00291, EC 5.1.3.2). Catalysed by UDP-glucose 4-epimerase: BCIN_01g05750, BCIN_12g01860.
- alpha-D-Glucose 6-phosphate <=> D-Fructose 6-phosphate (R13199, EC 5.3.1.9). Catalysed by glucose-6-phosphate isomerase: Bcpgi1 (BCIN_15g04970).
- D-Fructose => D-Fructose 6-phosphate. ATP + D-Fructose <=> ADP + D-Fructose 6-phosphate (R00760, EC 2.7.1.1). Catalysed by hexokinase: BCIN_01g09990, Bcglk, Bchxk.
- D-Glucosamine => D-Glucosamine 6-phosphate. ATP + D-Glucosamine <=> ADP + D-Glucosamine 6-phosphate (R01961, EC 2.7.1.1). Catalysed by hexokinase: BCIN_01g09990, Bcglk, Bchxk.

Modules complete in this genome:
- UDP-Glc biosynthesis, Glc => UDP-Glc (M00549)
- UDP-Gal biosynthesis, Gal => UDP-Gal (M00554)
- UDP-GlcNAc biosynthesis, eukaryotes, Fru-6P => UDP-GlcNAc (M00892)
- UDP-Galf biosynthesis, UDP-Glc => UDP-Galf (M01004)
- GDP-Man biosynthesis, Man => GDP-Man (M01015)
- GDP-Man biosynthesis, Fru-6P => GDP-Man (M01000)
